1408283.5 (emmamglass/PATHGENN): Alanine, aspartate and glutamate metabolism
Organism: Clostridium botulinum CDC_1436
21 reactions and 35 genes.
The model file names no subsystems; reactions are grouped by the subsystem or pathway that their identifiers have in BiGG, VMH, KEGG or MetaCyc, so a group may be only a fragment of its pathway.
Gene identifiers with a prefix, such as cbi:CLJ_B1999, appear to be sequence matches in KEGG and can belong to other species.

- 2-Oxosuccinamate + H2O <=> NH3 + Oxaloacetate in the cytosol. 2-Oxosuccinamate amidohydrolase (EC 3.5.1.-, 3.5.1.3), encoded by cbi:CLJ_B1999.
- 2-Oxoglutarate + L-Aspartate <=> Oxaloacetate + L-Glutamate in the cytosol. 2-oxoglutarate-glutamate aminotransferase (EC 2.6.1.1), encoded by cbi:CLJ_B1982 or cbi:CLJ_B1059 or pho:PH0771 or pbs:Plabr_3956 or cbi:CLJ_B2623.
- H2O + NAD + L-Glutamate <=> NADH + NH3 + 2-Oxoglutarate + H+ in the cytosol. L-Glutamate:NAD+ oxidoreductase (deaminating) (EC 1.4.1.2, 1.4.1.3, 1.4.1.4), encoded by cbo:CBO1811.
- NADP + 2 L-Glutamate <=> NADPH + 2-Oxoglutarate + L-Glutamine + H+ in the cytosol. GOGAT (EC 1.4.1.13), encoded by dmi:Desmer_1172 or cbi:CLJ_B1754 or cah:CAETHG_1580 or cbi:CLJ_B3585 or buy:D8S85_00750.
- H2O + NADP + L-Glutamate <=> NADPH + NH3 + 2-Oxoglutarate + H+ in the cytosol. Glutamate Dehydrogenase 2 (EC 1.4.1.3, 1.4.1.4), encoded by dmi:Desmer_1172 or mbj:KQ51_01037 or cbi:CLJ_B1754 or cah:CAETHG_1580 or cbi:CLJ_B3585 or buy:D8S85_00750.
- 2-Oxoglutaramate + H2O <=> NH3 + 2-Oxoglutarate in the cytosol. 2-Oxoglutaramate amidohydrolase (EC 3.5.1.-, 3.5.1.111, 3.5.1.3), encoded by cbi:CLJ_B1999.
- H2O + L-Glutamine => NH3 + L-Glutamate in the cytosol. GLUN (EC 3.5.1.2, 3.5.1.38, 6.3.5.4), encoded by cby:CLM_2001 or cbi:CLJ_B2950 or haxi:HAALTHF_04080n or cby:CLM_3173.
- D-fructose-6-phosphate + L-Glutamine <=> D-Glucosamine phosphate + L-Glutamate in the cytosol. Glucosamine--Fructose-6-Phosphate Aminotransferase (Isomerizing) (EC 2.6.1.16), encoded by cbi:CLJ_B3716 or ahs:AHALO_0829.
- ATP + NH3 + L-Glutamate => ADP + Phosphate + L-Glutamine + H+ in the cytosol. Glutamate-Ammonia Ligase (EC 6.3.1.2), encoded by cbi:CLJ_B3894.
- H2O + ATP + L-Aspartate + L-Glutamine => PPi + AMP + L-Glutamate + 2 H+ + L-Asparagine in the cytosol. AS (EC 6.3.5.4), encoded by cbi:CLJ_B2941.
- L-Glutamate + H+ => CO2 + GABA in the cytosol. GLUDC (EC 4.1.1.15), encoded by cbi:CLJ_B2119.
- H2O + L-Asparagine => NH3 + L-Aspartate in the cytosol. ASNN (EC 3.5.1.1, 3.5.1.38), encoded by cbi:CLJ_B2747 or slau:SLA_1544.
- H2O + O2 + L-Aspartate => NH3 + H2O2 + Oxaloacetate in the cytosol. L-ASPARTATE-OXIDASE-RXN (EC 1.4.3.16, 1.4.3.2), encoded by cbi:CLJ_B1550 or lmoi:VV02_19725.
- L-Aspartate <=> NH3 + Fumarate in the cytosol. L-Aspartate ammonia-lyase (EC 3.5.1.38, 4.3.1.1), encoded by slr:L21SP2_1966.
- L-Argininosuccinate <=> L-Arginine + Fumarate in the cytosol. 2-(Nomega-L-arginino)succinate arginine-lyase (fumarate-forming) (EC 4.3.2.1), encoded by cbol:CGC65_22565 or cbi:CLJ_B2900.
- ATP + NH3 + L-Aspartate => L-Asparagine + PPi + AMP + 2 H+ in the cytosol. L-Aspartate:ammonia ligase (AMP-forming) (EC 6.3.1.1, 6.3.5.4), encoded by cbi:CLJ_B1606.
- ATP + L-Aspartate + Citrulline => PPi + AMP + 2 H+ + L-Argininosuccinate in the cytosol. ARGSS (EC 6.3.4.5), encoded by cbi:CLJ_B2901.
- L-Aspartate + H+ => CO2 + L-Alanine in the cytosol. L-Aspartate 4-Carboxy-Lyase (L-Alanine-Forming) (EC 4.1.1.12), encoded by cbi:CLJ_B1207.
- H2O + NAD + L-Alanine <=> NADH + NH3 + Pyruvate + H+ in the cytosol. L-Alanine:NAD+ oxidoreductase (deaminating) (EC 1.4.1.1), encoded by spoa:EQM13_04015.
- L-Alanine + Glyoxalate <=> Pyruvate + Glycine in the cytosol. Alanine--Glyoxylate Aminotransferase (EC 2.6.1.44), encoded by pcl:Pcal_1612 or cex:CSE_12940.
- 2 H2O + NADP + 1-Pyrroline-5-carboxylate => NADPH + L-Glutamate + H+ in the cytosol. (S)-1-Pyrroline-5-Carboxylate:Nadp+ Oxidoreductase (EC 1.5.1.12), no gene assigned.